Bacteroides_carvme_gapfilled_arul (Aruldoss-Immanuel/Community_model): Fatty Acid Degradation
Organism: an organism or community that the file does not name
5 reactions and 2 genes.
The model file names no subsystems; reactions are grouped by the subsystem or pathway that their identifiers have in BiGG, VMH, KEGG or MetaCyc, so a group may be only a fragment of its pathway.

1. Acyl-CoA dehydrogenase (butanoyl-CoA), EC 1.3.1.44, 1.3.1.9, 1.3.99.2
   Crotonoyl-CoA + H+ + NADH => Butanoyl-CoA + NAD+  (cytosol)
   Genes: QMW88767_1

2. Acyl-CoA dehydrogenase (hexanoyl-CoA), EC 1.3.1.44
   H+ + Trans-Hex-2-enoyl-CoA + NADH <=> Hexanoyl-CoA (n-C6:0CoA) + NAD+  (cytosol)
   Genes: QMW88767_1

3. Acyl-CoA dehydrogenase (octanoyl-CoA), EC 1.3.99.3
   NAD+ + Octanoyl-CoA (n-C8:0CoA) <=> H+ + NADH + Trans-Oct-2-enoyl-CoA  (cytosol)
   Genes: QMW88767_1

4. Fatty acid  CoA ligase  tetradecanoate
   ATP + CoA + Tetradecanoate (n-C14:0) => AMP + Diphosphate + Tetradecanoyl-CoA (n-C14:0CoA)  (cytosol)
   Genes: QMW85222_1

5. Acyl-CoA dehydrogenase (tetradecanoyl-CoA), EC 1.3.99.3
   NAD+ + Tetradecanoyl-CoA (n-C14:0CoA) <=> H+ + NADH + Trans-Tetradec-2-enoyl-CoA  (cytosol)
   Genes: QMW88767_1

Genes: QMW88767_1, QMW85222_1